Streptomycin biosynthesis in Secundilactobacillus kimchicus JCM 15530
Subsystem of Lactobacillus kimchicus JCM 15530 (Tjmoutinho/Lactobacillus), a genome-scale metabolic model of Secundilactobacillus kimchicus JCM 15530. It holds 4 reactions and 5 genes.
The model file names no subsystems; reactions are grouped by the subsystem or pathway that their identifiers have in BiGG, VMH, KEGG or MetaCyc, so a group may be only a fragment of its pathway.

- dTDPglucose -> H2O + dTDP-4-oxo-6-deoxy-D-glucose in the cytosol. dTDPglucose 4,6-hydro-lyase (EC 4.2.1.46), encoded by 1302272_._5_._peg_._233.
- H2O + Inositol 3-phosphate -> Phosphate + L-Inositol in the cytosol. 1D-myo-Inositol 3-phosphate phosphohydrolase (EC 3.1.3.25), encoded by 1302272_._5_._peg_._430.
- ATP + Streptomycin <-> ADP + Streptomycin 6-phosphate in the cytosol. ATP:streptomycin 6-phosphotransferase (EC 2.7.1.72), encoded by 1302272_._5_._peg_._1252 or 1302272_._5_._peg_._29.
- ATP + D-Glucose <-> ADP + H+ + D-glucose-6-phosphate in the cytosol. ATP:D-glucose 6-phosphotransferase (EC 2.7.1.1, 2.7.1.2), encoded by 1302272_._5_._peg_._171.

Genes: 1302272_._5_._peg_._233, 1302272_._5_._peg_._430, 1302272_._5_._peg_._1252, 1302272_._5_._peg_._29, 1302272_._5_._peg_._171